Lactobacillus rhamnosus strain BPL5 (Tjmoutinho/Lactobacillus): Pentose and glucuronate interconversions
Organism: Lacticaseibacillus rhamnosus
17 reactions and 18 genes.
The model file names no subsystems; reactions are grouped by the subsystem or pathway that their identifiers have in BiGG, VMH, KEGG or MetaCyc, so a group may be only a fragment of its pathway.

1. L-ribulose-5-phosphate 4-epimerase (rxn04082_c), EC 5.1.3.4
   L-ribulose-5-phosphate ⇌ D-Xylulose5-phosphate  (cytosol)
   Genes: 47715_._130_._peg_._2455

2. ATP:D-xylulose 5-phosphotransferase (rxn01199_c), EC 2.7.1.17
   ATP + D-Lyxulose ⇌ ADP + H+ + D-Xylulose5-phosphate  (cytosol)
   Genes: 47715_._130_._peg_._1790

3. ATP:D-ribulose 5-phosphotransferase (rxn01114_c), EC 2.7.1.16, 2.7.1.47
   ATP + D-Ribulose ⇌ ADP + H+ + D-Ribulose5-phosphate  (cytosol)
   Genes: 47715_._130_._peg_._1894 or 47715_._130_._peg_._1895

4. D-xylose aldose-ketose-isomerase (rxn01044_c), EC 5.3.1.5
   Xylose ⇌ D-Lyxulose  (cytosol)
   Genes: 47715_._130_._peg_._1036 or 47715_._130_._peg_._1089

5. UTP:alpha-D-glucose-1-phosphate uridylyltransferase (rxn00213_c), EC 2.7.7.9
   UTP + Glucose-1-phosphate ⇌ PPi + UDP-glucose  (cytosol)
   Genes: 47715_._130_._peg_._1120

6. ATP:3-dehydro-L-gulonate 6-phosphotransferase (rxn04930_c), EC 2.7.1.53
   ATP + 3-Dehydro-L-gulonate ⇌ ADP + H+ + 3-keto-L-gulonate-6-phosphate  (cytosol)
   Genes: 47715_._130_._peg_._1848

7. D-Galacturonate aldose-ketose-isomerase (rxn01457_c), EC 5.3.1.12
   D-Galacturonate ⇌ D-Tagaturonate  (cytosol)
   Genes: 47715_._130_._peg_._2205

8. ATP:L-xylulose 1-phosphotransferase (rxn01390_c), EC 2.7.1.5
   ATP + L-Lyxulose ⇌ ADP + H+ + L-Xylulose 1-phosphate  (cytosol)
   Genes: 47715_._130_._peg_._2513 or 47715_._130_._peg_._1848

9. L-xylulose 1-phosphate glycolaldehyde-lyase (glycerone-phosphate-forming) (rxn01308_c), EC 4.1.2.19
   L-Xylulose 1-phosphate ⇌ Glycerone-phosphate + Glycolaldehyde  (cytosol)
   Genes: 47715_._130_._peg_._2052

10. L-ribulose-5-phosphate 3-epimerase (rxn02321_c), EC 5.-.-.-, 5.1.3.1, 5.1.3.22
   L-ribulose-5-phosphate ⇌ L-Xylulose 5-phosphate  (cytosol)
   Genes: 47715_._130_._peg_._1611 or 47715_._130_._peg_._361

11. ATP:L-xylulose 5-phosphotransferase (rxn01389_c), EC 2.7.1.53
   ATP + L-Lyxulose ⇌ ADP + H+ + L-Xylulose 5-phosphate  (cytosol)
   Genes: 47715_._130_._peg_._1848

12. D-Mannonate:NAD+ 5-oxidoreductase (rxn01775_c), EC 1.1.1.57
   NAD + D-Mannonate ⇌ NADH + H+ + D-Fructuronate  (cytosol)
   Genes: 47715_._130_._peg_._2203

13. D-glucuronate aldose-ketose-isomerase (rxn01080_c), EC 5.3.1.12
   Glucuronate ⇌ D-Fructuronate  (cytosol)
   Genes: 47715_._130_._peg_._2205

14. L-Arabitol:NADP+ 1-oxidoreductase (rxn01291_c), EC 1.1.1.21
   NADP + L-Lyxitol ⇌ NADPH + H+ + L-Arabinose  (cytosol)
   Genes: 47715_._130_._peg_._1997

15. L-Arabinose aldose-ketose-isomerase (rxn01292_c), EC 5.3.1.4
   L-Arabinose ⇌ L-Ribulose  (cytosol)
   Genes: 47715_._130_._peg_._1930

16. D-mannonate hydro-lyase (rxn03885_c), EC 4.2.1.8
   D-Mannonate → H2O + 2-keto-3-deoxygluconate  (cytosol)
   Genes: 47715_._130_._peg_._2204

17. 2-Dehydro-3-deoxy-D-gluconate:NAD+ 5-oxidoreductase (rxn01124_c), EC 1.1.1.125, 1.1.1.127
   NAD + 2-keto-3-deoxygluconate ⇌ NADH + H+ + 2,5-Diketo-3-deoxy-D-gluconate  (cytosol)
   Genes: 47715_._130_._peg_._2493 or 47715_._130_._peg_._2493